Metabolic pathways - Streptomyces secundicynarae (part 4 of 4)
KEGG pathway ssec01100
Organism: Streptomyces secundicynarae (Prokaryotes > Bacteria > Actinomycetota > Streptomyces)
Derived from the reference map by orthology, which does not show that the pathway is active here.
Only part of this genome's gene assignments is listed here.

Further reactions
* Cadaverine <=> 5-Aminopentanal. Cadaverine + H2O + Oxygen <=> 5-Aminopentanal + Ammonia + Hydrogen peroxide (R06740, EC 1.4.3.21). Catalysed by primary-amine oxidase: ABZO29_12020.
* Uroporphyrinogen I <=> Coproporphyrinogen I. Uroporphyrinogen I <=> Coproporphyrinogen I + 4 CO2 (R04972, EC 4.1.1.37). Catalysed by uroporphyrinogen decarboxylase: hemE.
* Hydroxyproline <=> L-1-Pyrroline-3-hydroxy-5-carboxylate. Hydroxyproline + NAD+ <=> L-1-Pyrroline-3-hydroxy-5-carboxylate + NADH + H+ (R03291, EC 1.5.1.2). Catalysed by pyrroline-5-carboxylate reductase: proC.
* Hydroxyproline <=> L-1-Pyrroline-3-hydroxy-5-carboxylate. Hydroxyproline + NADP+ <=> L-1-Pyrroline-3-hydroxy-5-carboxylate + NADPH + H+ (R03293, EC 1.5.1.2). Catalysed by pyrroline-5-carboxylate reductase: proC.
* alpha-D-Ribose 1-phosphate <=> D-Ribose 5-phosphate (R01057, EC 5.4.2.2). Catalysed by phosphoglucomutase: pgm.
* UMP <=> Uracil. UMP + Diphosphate <=> Uracil + 5-Phospho-alpha-D-ribose 1-diphosphate (R00966, EC 2.4.2.9). Catalysed by uracil phosphoribosyltransferase: upp (ABZO29_23120); pyrimidine operon attenuation protein / uracil phosphoribosyltransferase: pyrR (ABZO29_36765).
* myo-Inositol <=> 2,4,6/3,5-Pentahydroxycyclohexanone. myo-Inositol + NAD+ <=> 2,4,6/3,5-Pentahydroxycyclohexanone + NADH + H+ (R01183, EC 1.1.1.18). Catalysed by myo-inositol 2-dehydrogenase / D-chiro-inositol 1-dehydrogenase: ABZO29_07725.
* L-Homocysteine <=> L-Methionine. S-Methyl-L-methionine + L-Homocysteine <=> 2 L-Methionine (R11063, EC 2.1.1.10). Catalysed by homocysteine S-methyltransferase: mmuM (ABZO29_11770).
* UDP-N-acetylmuramoyl-L-alanyl-gamma-D-glutamyl-meso-2,6-diaminopimelate <=> UDP-N-acetylmuramoyl-L-alanyl-D-glutamyl-6-carboxy-L-lysyl-D-alanyl-D-alanine. ATP + UDP-N-acetylmuramoyl-L-alanyl-gamma-D-glutamyl-meso-2,6-diaminopimelate + D-Alanyl-D-alanine <=> ADP + Orthophosphate + UDP-N-acetylmuramoyl-L-alanyl-D-glutamyl-6-carboxy-L-lysyl-D-alanyl-D-alanine (R04617, EC 6.3.2.10). Catalysed by UDP-N-acetylmuramoyl-tripeptide--D-alanyl-D-alanine ligase: murF (ABZO29_32930).
* UDP-N-acetylmuramoyl-L-alanyl-D-glutamyl-6-carboxy-L-lysyl-D-alanyl-D-alanine <=> Undecaprenyl-diphospho-N-acetylmuramoyl-L-alanyl-D-glutamyl-meso-2,6-diaminopimeloyl-D-alanyl-D-alanine. UDP-N-acetylmuramoyl-L-alanyl-D-glutamyl-6-carboxy-L-lysyl-D-alanyl-D-alanine + di-trans,poly-cis-Undecaprenyl phosphate <=> UMP + Undecaprenyl-diphospho-N-acetylmuramoyl-L-alanyl-D-glutamyl-meso-2,6-diaminopimeloyl-D-alanyl-D-alanine (R05630, EC 2.7.8.13). Catalysed by phospho-N-acetylmuramoyl-pentapeptide-transferase: mraY (ABZO29_32935).
* Undecaprenyl-diphospho-N-acetylmuramoyl-L-alanyl-D-glutamyl-meso-2,6-diaminopimeloyl-D-alanyl-D-alanine <=> Undecaprenyl-diphospho-N-acetylmuramoyl-(N-acetylglucosamine)-L-alanyl-D-glutamyl-meso-2,6-diaminopimeloyl-D-alanyl-D-alanine. Undecaprenyl-diphospho-N-acetylmuramoyl-L-alanyl-D-glutamyl-meso-2,6-diaminopimeloyl-D-alanyl-D-alanine + UDP-N-acetyl-alpha-D-glucosamine <=> Undecaprenyl-diphospho-N-acetylmuramoyl-(N-acetylglucosamine)-L-alanyl-D-glutamyl-meso-2,6-diaminopimeloyl-D-alanyl-D-alanine + UDP (R05032, EC 2.4.1.227). Catalysed by UDP-N-acetylglucosamine--N-acetylmuramyl-(pentapeptide) pyrophosphoryl-undecaprenol N-acetylglucosamine transferase: murG (ABZO29_32950).
* alpha,alpha'-Trehalose 6-phosphate <=> alpha,alpha-Trehalose. alpha,alpha'-Trehalose 6-phosphate + H2O <=> alpha,alpha-Trehalose + Orthophosphate (R02778, EC 3.1.3.12). Catalysed by trehalose 6-phosphate phosphatase: otsB (ABZO29_24285).
* Cellobiose <=> D-Glucose. Cellobiose + H2O <=> 2 D-Glucose (R00306, EC 3.2.1.21). Catalysed by beta-glucosidase: ABZO29_30885.
* Cellulose <=> Cellodextrin. Cellulose + H2O <=> Cellulose + Cellodextrin (R11307, EC 3.2.1.4). Catalysed by endoglucanase: ABZO29_27425.
* Cellodextrin <=> Cellobiose. Cellodextrin + (n-2) H2O <=> (n-2) D-Glucose + Cellobiose (R02887, EC 3.2.1.21). Catalysed by beta-glucosidase: ABZO29_30885.
* Cellodextrin <=> Cellobiose (R11308, EC 3.2.1.4). Catalysed by endoglucanase: ABZO29_27425.
* beta-D-Glucoside <=> D-Glucose. beta-D-Glucoside + H2O <=> D-Glucose + ROH (R03527, EC 3.2.1.21). Catalysed by beta-glucosidase: ABZO29_30885.
* D-Glucuronolactone <=> D-Glucarate. D-Glucuronolactone + NAD+ + 2 H2O <=> D-Glucarate + NADH + H+ (R02957, EC 1.2.1.3). Catalysed by aldehyde dehydrogenase (NAD+): ABZO29_20340, ABZO29_35415.
* L-Arabinose <=> L-Ribulose (R01761, EC 5.3.1.4). Catalysed by L-arabinose isomerase: araA (ABZO29_30770).
* Indole-3-acetaldehyde <=> Indole-3-acetate. Indole-3-acetaldehyde + NAD+ + H2O <=> Indole-3-acetate + NADH + H+ (R02678, EC 1.2.1.3). Catalysed by aldehyde dehydrogenase (NAD+): ABZO29_20340, ABZO29_35415.
* (Indol-3-yl)acetamide <=> 3-Indoleacetonitrile. (Indol-3-yl)acetamide <=> 3-Indoleacetonitrile + H2O (R04020, EC 4.2.1.84). Catalysed by nitrile hydratase subunit alpha: nthA (ABZO29_27085).
* Phenylacetyl-CoA <=> Phenylacetic acid. Phenylacetyl-CoA + H2O <=> Phenylacetic acid + CoA (R09840, EC 3.1.2.-). Catalysed by acyl-CoA thioesterase: paaI (ABZO29_09825).
* L-Formylkynurenine <=> Formylanthranilate. L-Formylkynurenine + H2O <=> Formylanthranilate + L-Alanine (R03936, EC 3.7.1.3). Catalysed by kynureninase: kynU.
* Anthranilate <=> L-Kynurenine. L-Kynurenine + H2O <=> Anthranilate + L-Alanine (R00987, EC 3.7.1.3). Catalysed by kynureninase: kynU.
* 3-Hydroxyanthranilate <=> Cinnavalininate. 2 3-Hydroxyanthranilate + 4 Oxygen <=> Cinnavalininate + 2 Superoxide + 2 Hydrogen peroxide + 2 H+ (R02670, EC 1.11.1.21). Catalysed by catalase-peroxidase: katG.
* Nicotinate D-ribonucleotide <=> Deamino-NAD+. Deamino-NAD+ + H2O <=> AMP + Nicotinate D-ribonucleotide (R03004, EC 3.6.1.22). Catalysed by NAD+ diphosphatase: nudC (ABZO29_16490).
* Nicotinate D-ribonucleoside <=> Nicotinate. Nicotinate D-ribonucleoside + Orthophosphate <=> Nicotinate + alpha-D-Ribose 1-phosphate + H+ (R02295, EC 2.4.2.1). Catalysed by purine-nucleoside phosphorylase: deoD.
* NAD+ <=> NADP+. NADPH + NAD+ <=> NADP+ + NADH (R00112, EC 1.6.1.1). Catalysed by NAD(P) transhydrogenase: sthA (ABZO29_05590).
* dGDP <=> dGTP. dGTP + Pyruvate <=> dGDP + Phosphoenolpyruvate (R01858, EC 2.7.1.40). Catalysed by pyruvate kinase: pyk.
* dCDP <=> dCMP. ATP + dCMP <=> ADP + dCDP (R01665, EC 2.7.4.25). Catalysed by CMP/dCMP kinase: cmk.
* Links Enzyme N6-(lipoyl)lysine + 4-Methyl-2-oxopentanoate and [Dihydrolipoyllysine-residue (2-methylpropanoyl)transferase] S-(3-methylbutanoyl)dihydrolipoyllysine. 4-Methyl-2-oxopentanoate + Enzyme N6-(lipoyl)lysine <=> [Dihydrolipoyllysine-residue (2-methylpropanoyl)transferase] S-(3-methylbutanoyl)dihydrolipoyllysine + CO2 (R01702, EC 1.2.4.4). Catalysed by 2-oxoisovalerate dehydrogenase E1 component subunit alpha: pdhA; 2-oxoisovalerate dehydrogenase E1 component: ABZO29_07920.
* L-Alanine <=> D-Alanine (R00401, EC 5.1.1.1). Catalysed by alanine racemase: alr (ABZO29_18525).
* Formate <=> CO2. Formate + NAD+ <=> H+ + CO2 + NADH (R00519, EC 1.17.1.9). Catalysed by formate dehydrogenase major subunit: fdh (ABZO29_06315), fdhF (ABZO29_43735).
* Indole <=> L-Tryptophan. L-Serine + Indole <=> L-Tryptophan + H2O (R00674, EC 4.2.1.20). Catalysed by tryptophan synthase alpha chain: trpA.
* Thymine <=> Thymidine. Thymidine + Orthophosphate <=> Thymine + 2-Deoxy-D-ribose 1-phosphate (R01570, EC 2.4.2.4). Catalysed by thymidine phosphorylase: ABZO29_17720.
* 7,8-Diaminononanoate <=> 8-Amino-7-(carboxyamino)nonanoate. 7,8-Diaminononanoate + CO2 <=> 8-Amino-7-(carboxyamino)nonanoate (R12933, EC 6.3.3.3). Catalysed by dethiobiotin synthetase: bioD.
* 3-Oxopimeloyl-CoA <=> Glutaryl-CoA. 3-Oxopimeloyl-CoA + CoA <=> Glutaryl-CoA + Acetyl-CoA (R05586, EC 2.3.1.16). Catalysed by acetyl-CoA acyltransferase: ABZO29_37960.
* Urea-1-carboxylate <=> CO2. Urea-1-carboxylate + H2O <=> 2 CO2 + 2 Ammonia (R00005, EC 3.5.1.54). Catalysed by allophanate hydrolase: atzF (ABZO29_35950).
* ADP-glucose <=> alpha-Maltose 1-phosphate. ADP-glucose + D-Glucose 1-phosphate <=> ADP + alpha-Maltose 1-phosphate (R11530, EC 2.4.1.342). Catalysed by alpha-maltose-1-phosphate synthase: glgA (ABZO29_07215).
* Starch <=> Dextrin. Starch <=> Dextrin + Maltose (R02112, EC 3.2.1.1). Catalysed by alpha-amylase: ABZO29_32240; maltose alpha-D-glucosyltransferase / alpha-amylase: treS (ABZO29_15130), treS (ABZO29_42070).
* Maltodextrin <=> Maltose. Maltodextrin + H2O <=> Maltose (R11262, EC 3.2.1.1). Catalysed by alpha-amylase: ABZO29_32240; maltose alpha-D-glucosyltransferase / alpha-amylase: treS.
* Maltose <=> alpha,alpha-Trehalose (R01557, EC 5.4.99.16). Catalysed by maltose alpha-D-glucosyltransferase / alpha-amylase: treS.
* Maltose <=> D-Glucose. Amylose + n D-Glucose <=> n Maltose (R05196, EC 2.4.1.25). Catalysed by 4-alpha-glucanotransferase: malQ.
* Naringenin <=> Naringenin 7-O-beta-D-glucoside. Naringenin 7-O-beta-D-glucoside + H2O <=> Naringenin + beta-D-Glucose (R13081, EC 3.2.1.21). Catalysed by beta-glucosidase: ABZO29_30885.
* Tyramine <=> 4-Hydroxyphenylacetaldehyde. Tyramine + H2O + Oxygen <=> 4-Hydroxyphenylacetaldehyde + Ammonia + Hydrogen peroxide (R02382, EC 1.4.3.21). Catalysed by primary-amine oxidase: ABZO29_12020.
* 1,3-Diaminopropane <=> 3-Aminopropanal. 1,3-Diaminopropane + Oxygen + H2O <=> 3-Aminopropanal + Ammonia + Hydrogen peroxide (R03139, EC 1.4.3.21). Catalysed by primary-amine oxidase: ABZO29_12020.
* (S)-4-Hydroxymandelonitrile <=> Dhurrin. Dhurrin + H2O <=> (S)-4-Hydroxymandelonitrile + beta-D-Glucose (R10035, EC 3.2.1.21). Catalysed by beta-glucosidase: ABZO29_30885.
* N-Acylsphingosine <=> Glucosylceramide. Glucosylceramide + H2O <=> D-Glucose + N-Acylsphingosine (R01498, EC 3.2.1.45). Catalysed by glucosylceramidase: ABZO29_30235.
* L-Ribulose 5-phosphate <=> L-Ribulose. ATP + L-Ribulose <=> ADP + L-Ribulose 5-phosphate (R02439, EC 2.7.1.16). Catalysed by L-ribulokinase: araB.
* Dopamine <=> 3,4-Dihydroxyphenylacetaldehyde. Dopamine + H2O + Oxygen <=> 3,4-Dihydroxyphenylacetaldehyde + Ammonia + Hydrogen peroxide (R04300, EC 1.4.3.21). Catalysed by primary-amine oxidase: ABZO29_12020.
* 5-Oxoproline <=> L-Glutamate. ATP + 5-Oxoproline + 2 H2O <=> ADP + Orthophosphate + L-Glutamate (R00251, EC 3.5.2.9). Catalysed by 5-oxoprolinase (ATP-hydrolysing) subunit A: ABZO29_37470.
* D-Tagatose 6-phosphate <=> D-Tagatose 1,6-bisphosphate. D-Tagatose 6-phosphate + ATP <=> D-Tagatose 1,6-bisphosphate + ADP (R03236, EC 2.7.1.11). Catalysed by ATP-dependent phosphofructokinase / diphosphate-dependent phosphofructokinase: ABZO29_15210, ABZO29_38780.
* Glycerone <=> Glycerone phosphate. Phosphoenolpyruvate + Glycerone <=> Pyruvate + Glycerone phosphate (R01012, EC 2.7.1.121). Catalysed by phosphoenolpyruvate---glycerone phosphotransferase subunit DhaK: dhaK (ABZO29_00980), dhaK (ABZO29_00995), dhaK (ABZO29_40815); phosphoenolpyruvate---glycerone phosphotransferase subunit DhaL: dhaL (ABZO29_00975), dhaL (ABZO29_00990), dhaL (ABZO29_40810); phosphoenolpyruvate---glycerone phosphotransferase subunit DhaM: dhaM (ABZO29_01010).
* 4-Aminobutyraldehyde <=> 4-Aminobutanoate. 4-Aminobutyraldehyde + NADP+ + H2O <=> 4-Aminobutanoate + NADPH + H+ (R01986, EC 1.2.1.3). Catalysed by aldehyde dehydrogenase (NAD+): ABZO29_20340, ABZO29_35415.
* 4-Aminobutyraldehyde <=> 4-Aminobutanoate. 4-Aminobutyraldehyde + NAD+ + H2O <=> 4-Aminobutanoate + NADH + H+ (R02549, EC 1.2.1.3). Catalysed by aldehyde dehydrogenase (NAD+): ABZO29_20340, ABZO29_35415.
* N-Methylputrescine <=> 1-Methylpyrrolinium. N-Methylputrescine + Oxygen + H+ <=> 1-Methylpyrrolinium + Hydrogen peroxide + Ammonia (R04027, EC 1.4.3.21). Catalysed by primary-amine oxidase: ABZO29_12020.
* 3,4-Dihydroxymandelaldehyde <=> 3,4-Dihydroxyphenylethyleneglycol. 3,4-Dihydroxyphenylethyleneglycol + NAD+ <=> 3,4-Dihydroxymandelaldehyde + NADH + H+ (R04880, EC 1.1.1.1). Catalysed by acetaldehyde dehydrogenase / alcohol dehydrogenase: adhE.
* D-Galactose <=> D-Tagatose (R13545, EC 5.3.1.4). Catalysed by L-arabinose isomerase: araA.
* Arabinan <=> L-Arabinose. Arabinan + H2O <=> Arabinan + L-Arabinose (R01762, EC 3.2.1.55). Catalysed by non-reducing end alpha-L-arabinofuranosidase: ABZO29_01835.
* Raffinose <=> Sucrose. Raffinose + H2O <=> D-Galactose + Sucrose (R01103, EC 3.2.1.22). Catalysed by alpha-galactosidase: ABZO29_08315.
* Melibiose <=> D-Glucose. Melibiose + H2O <=> D-Galactose + D-Glucose (R01101, EC 3.2.1.22). Catalysed by alpha-galactosidase: ABZO29_08315.
* D-Gal alpha 1->6D-Gal alpha 1->6D-Glucose <=> D-Galactose. D-Gal alpha 1->6D-Gal alpha 1->6D-Glucose + H2O <=> D-Galactose + Melibiose (R05549, EC 3.2.1.22). Catalysed by alpha-galactosidase: ABZO29_08315.
* Raffinose <=> Stachyose. Stachyose + H2O <=> Raffinose + D-Galactose (R03634, EC 3.2.1.22). Catalysed by alpha-galactosidase: ABZO29_08315.
* sn-Glycerol 3-phosphate <=> Glycerol. ATP + Glycerol <=> ADP + sn-Glycerol 3-phosphate (R00847, EC 2.7.1.30). Catalysed by glycerol kinase: glpK (ABZO29_08125), glpK (ABZO29_35790), glpK (ABZO29_37535).
* N-Acetyl-D-glucosamine 6-phosphate <=> D-Glucosamine 6-phosphate. N-Acetyl-D-glucosamine 6-phosphate + H2O <=> D-Glucosamine 6-phosphate + Acetate (R02059, EC 3.5.1.25). Catalysed by N-acetylglucosamine-6-phosphate deacetylase: nagA (ABZO29_24265).
* N-Acetyl-D-glucosamine 6-phosphate <=> N-Acetylmuramic acid 6-phosphate. (R)-Lactate + N-Acetyl-D-glucosamine 6-phosphate <=> N-Acetylmuramic acid 6-phosphate + H2O (R08555, EC 4.2.1.126). Catalysed by N-acetylmuramic acid 6-phosphate etherase: murQ (ABZO29_24360).
* 1-Aminocyclopropane-1-carboxylate <=> 2-Oxobutanoate. 1-Aminocyclopropane-1-carboxylate + H2O <=> 2-Oxobutanoate + Ammonia (R00997, EC 3.5.99.7). Catalysed by 1-aminocyclopropane-1-carboxylate deaminase: ABZO29_34185.
* Lactosylceramide <=> Globotriaosylceramide. H2O + Globotriaosylceramide <=> D-Galactose + Lactosylceramide (R05961, EC 3.2.1.22). Catalysed by alpha-galactosidase: ABZO29_08315.
* CDP-diacylglycerol <=> Phosphatidylglycerophosphate. CDP-diacylglycerol + sn-Glycerol 3-phosphate <=> CMP + Phosphatidylglycerophosphate (R01801, EC 2.7.8.5). Catalysed by CDP-diacylglycerol---glycerol-3-phosphate 3-phosphatidyltransferase: pgsA (ABZO29_13615).
* D-Glucose 6-phosphate <=> D-Fructose 6-phosphate (R00771, EC 5.3.1.9). Catalysed by glucose-6-phosphate isomerase: pgi.
* D-Ornithine <=> D-Arginine. D-Arginine + H2O <=> D-Ornithine + Urea (R02458, EC 3.5.3.10). Catalysed by guanidinobutyrase / D-arginase: speB (ABZO29_00635), speB (ABZO29_27810).
* Cys-Gly <=> Glycine + L-Cysteine. Cys-Gly + H2O <=> L-Cysteine + Glycine (R00899, EC 3.4.11.2). Catalysed by aminopeptidase N: pepN (ABZO29_28550), pepN (ABZO29_28610), pepN (ABZO29_33355).
* R-S-Cysteinylglycine <=> S-Substituted L-cysteine. R-S-Cysteinylglycine + H2O <=> S-Substituted L-cysteine + Glycine (R04951, EC 3.4.11.2). Catalysed by aminopeptidase N: pepN.
* 4-Hydroxy-2-oxoglutarate <=> Glyoxylate. 4-Hydroxy-2-oxoglutarate <=> Pyruvate + Glyoxylate (R00470, EC 4.1.3.42). Catalysed by 2-dehydro-3-deoxyphosphogluconate aldolase / (4S)-4-hydroxy-2-oxoglutarate aldolase: eda.
* ITP <=> IMP. ITP + H2O <=> IMP + Diphosphate (R00720, EC 3.6.1.66). Catalysed by XTP/dITP diphosphohydrolase: rdgB.
* ITP <=> IDP. ATP + IDP <=> ADP + ITP (R00722, EC 2.7.4.6). Catalysed by nucleoside-diphosphate kinase: ndk.
* Ethanol <=> Acetaldehyde. Ethanol + NADP+ <=> Acetaldehyde + NADPH + H+ (R00746, EC 1.1.1.2). Catalysed by alcohol dehydrogenase (NADP+): ABZO29_37055.
* Ethanol <=> Acetaldehyde. Ethanol + NAD+ <=> Acetaldehyde + NADH + H+ (R00754, EC 1.1.1.1). Catalysed by acetaldehyde dehydrogenase / alcohol dehydrogenase: adhE.
* Butanal <=> Butanoyl-CoA. Butanal + CoA + NAD+ <=> Butanoyl-CoA + NADH + H+ (R01172, EC 1.2.1.10). Catalysed by acetaldehyde dehydrogenase / alcohol dehydrogenase: adhE.
* D-Xylose <=> D-Xylulose (R01432, EC 5.3.1.5). Catalysed by xylose isomerase: xylA.
* Cob(I)alamin <=> Cobamide coenzyme. ATP + Cob(I)alamin <=> Triphosphate + Cobamide coenzyme (R01492, EC 2.5.1.17). Catalysed by cob(I)alamin adenosyltransferase: cobO.
* Imidazole-4-acetaldehyde <=> Imidazole-4-acetate. Imidazole-4-acetaldehyde + NAD+ + H2O <=> Imidazole-4-acetate + NADH + H+ (R04065, EC 1.2.1.3). Catalysed by aldehyde dehydrogenase (NAD+): ABZO29_20340, ABZO29_35415.
* Nicotinamide-beta-riboside <=> Nicotinamide. Nicotinamide-beta-riboside + Orthophosphate <=> Nicotinamide + alpha-D-Ribose 1-phosphate (R02294, EC 2.4.2.1). Catalysed by purine-nucleoside phosphorylase: deoD.
* Nicotinamide D-ribonucleotide <=> NAD+. NAD+ + H2O <=> AMP + Nicotinamide D-ribonucleotide (R00103, EC 3.6.1.22). Catalysed by NAD+ diphosphatase: nudC.
* Nicotinamide D-ribonucleotide <=> NAD+. ATP + Nicotinamide D-ribonucleotide <=> Diphosphate + NAD+ (R00137, EC 2.7.7.18). Catalysed by nicotinate-nucleotide adenylyltransferase: nadD.
* L-Rhamnose <=> L-Rhamnulose (R02437, EC 5.3.1.14). Catalysed by L-rhamnose isomerase / sugar isomerase: rhaI (ABZO29_06475).
* Deoxyuridine <=> Uracil. Deoxyuridine + Orthophosphate <=> Uracil + 2-Deoxy-D-ribose 1-phosphate (R02484, EC 2.4.2.4, 2.4.2.1). Catalysed by thymidine phosphorylase: ABZO29_17720; purine-nucleoside phosphorylase: deoD.
* beta-D-Fructose 6-phosphate <=> alpha-D-Glucose 6-phosphate. alpha-D-Glucose 6-phosphate <=> beta-D-Fructose 6-phosphate (R02740, EC 5.3.1.9). Catalysed by glucose-6-phosphate isomerase: pgi.
* UDP-N-acetylmuramoyl-L-alanine <=> UDP-N-acetylmuramoyl-L-alanyl-D-glutamate. ATP + UDP-N-acetylmuramoyl-L-alanine + D-Glutamate <=> ADP + Orthophosphate + UDP-N-acetylmuramoyl-L-alanyl-D-glutamate (R02783, EC 6.3.2.9). Catalysed by UDP-N-acetylmuramoylalanine--D-glutamate ligase: murD (ABZO29_32940).
* UDP-N-acetylmuramoyl-L-alanyl-gamma-D-glutamyl-L-lysine <=> UDPMurNAc(oyl-L-Ala-D-gamma-Glu-L-Lys-D-Ala-D-Ala). ATP + UDP-N-acetylmuramoyl-L-alanyl-gamma-D-glutamyl-L-lysine + D-Alanyl-D-alanine <=> ADP + Orthophosphate + UDPMurNAc(oyl-L-Ala-D-gamma-Glu-L-Lys-D-Ala-D-Ala) (R04573, EC 6.3.2.10). Catalysed by UDP-N-acetylmuramoyl-tripeptide--D-alanyl-D-alanine ligase: murF.
* UDPMurNAc(oyl-L-Ala-D-gamma-Glu-L-Lys-D-Ala-D-Ala) <=> MurAc(oyl-L-Ala-D-gamma-Glu-L-Lys-D-Ala-D-Ala)-diphospho-undecaprenol. UDPMurNAc(oyl-L-Ala-D-gamma-Glu-L-Lys-D-Ala-D-Ala) + di-trans,poly-cis-Undecaprenyl phosphate <=> UMP + MurAc(oyl-L-Ala-D-gamma-Glu-L-Lys-D-Ala-D-Ala)-diphospho-undecaprenol (R05629, EC 2.7.8.13). Catalysed by phospho-N-acetylmuramoyl-pentapeptide-transferase: mraY.
* MurAc(oyl-L-Ala-D-gamma-Glu-L-Lys-D-Ala-D-Ala)-diphospho-undecaprenol <=> Undecaprenyl-diphospho-N-acetylmuramoyl-(N-acetylglucosamine)-L-alanyl-gamma-D-glutamyl-L-lysyl-D-alanyl-D-alanine. MurAc(oyl-L-Ala-D-gamma-Glu-L-Lys-D-Ala-D-Ala)-diphospho-undecaprenol + UDP-N-acetyl-alpha-D-glucosamine <=> Undecaprenyl-diphospho-N-acetylmuramoyl-(N-acetylglucosamine)-L-alanyl-gamma-D-glutamyl-L-lysyl-D-alanyl-D-alanine + UDP (R05662, EC 2.4.1.227). Catalysed by UDP-N-acetylglucosamine--N-acetylmuramyl-(pentapeptide) pyrophosphoryl-undecaprenol N-acetylglucosamine transferase: murG.
* Undecaprenyl-diphospho-N-acetylmuramoyl-(N-acetylglucosamine)-L-alanyl-gamma-D-glutamyl-L-lysyl-D-alanyl-D-alanine <=> Undecaprenyl-diphospho-N-acetylmuramoyl-(N-acetylglucosamine)-L-alanyl-D-isoglutaminyl-L-lysyl-D-alanyl-D-alanine. ATP + Undecaprenyl-diphospho-N-acetylmuramoyl-(N-acetylglucosamine)-L-alanyl-gamma-D-glutamyl-L-lysyl-D-alanyl-D-alanine + Ammonia <=> ADP + Orthophosphate + Undecaprenyl-diphospho-N-acetylmuramoyl-(N-acetylglucosamine)-L-alanyl-D-isoglutaminyl-L-lysyl-D-alanyl-D-alanine (R05030, EC 6.3.5.13). Catalysed by lipid II isoglutaminyl synthase (glutamine-hydrolysing): ABZO29_38790.
* XTP <=> Xanthosine 5'-phosphate. XTP + H2O <=> Xanthosine 5'-phosphate + Diphosphate (R02720, EC 3.6.1.66). Catalysed by XTP/dITP diphosphohydrolase: rdgB.
* Pantetheine <=> Pantetheine 4'-phosphate. ATP + Pantetheine <=> ADP + Pantetheine 4'-phosphate (R02971, EC 2.7.1.33). Catalysed by type I pantothenate kinase: coaA.
* 4-Trimethylammoniobutanal <=> 4-Trimethylammoniobutanoate. 4-Trimethylammoniobutanal + NAD+ + H2O <=> 4-Trimethylammoniobutanoate + NADH + H+ (R03283, EC 1.2.1.3). Catalysed by aldehyde dehydrogenase (NAD+): ABZO29_20340, ABZO29_35415.
* 2-Carboxy-2,5-dihydro-5-oxofuran-2-acetate <=> 3-Carboxy-cis,cis-muconate (R03307, EC 5.5.1.2). Catalysed by 3-carboxy-cis,cis-muconate cycloisomerase: pcaB (ABZO29_08700).
* 3-Carboxy-cis,cis-muconate <=> 3,4-Dihydroxybenzoate. 3,4-Dihydroxybenzoate + Oxygen <=> 3-Carboxy-cis,cis-muconate (R01631, EC 1.13.11.3). Catalysed by protocatechuate 3,4-dioxygenase, alpha subunit: pcaG (ABZO29_08695); protocatechuate 3,4-dioxygenase, beta subunit: pcaH (ABZO29_08690).
* 3-(2,3-Dihydroxyphenyl)propanoate <=> 2-Hydroxy-6-oxonona-2,4-diene-1,9-dioate. 3-(2,3-Dihydroxyphenyl)propanoate + Oxygen <=> 2-Hydroxy-6-oxonona-2,4-diene-1,9-dioate (R04376, EC 1.13.11.16). Catalysed by 2,3-dihydroxyphenylpropionate 1,2-dioxygenase: ABZO29_43120.
* 2-Carboxy-2,5-dihydro-5-oxofuran-2-acetate <=> 2-Oxo-2,3-dihydrofuran-5-acetate. 2-Carboxy-2,5-dihydro-5-oxofuran-2-acetate <=> 2-Oxo-2,3-dihydrofuran-5-acetate + CO2 (R03470, EC 4.1.1.44). Catalysed by 3-oxoadipate enol-lactonase / 4-carboxymuconolactone decarboxylase: pcaD, pcaC.
* Carbamate <=> Carbamoyl phosphate. ATP + Carbamate <=> ADP + Carbamoyl phosphate (R01395, EC 6.3.5.5). Catalysed by carbamoyl-phosphate synthase large subunit: carB; carbamoyl-phosphate synthase small subunit: carA.
* D-Allose 6-phosphate <=> D-Allulose 6-phosphate (R09030, EC 5.3.1.6). Catalysed by ribose 5-phosphate isomerase B: ABZO29_40820.
* L-Selenocysteine <=> L-Alanine + Hydrogen selenide. L-Selenocysteine + Reduced acceptor <=> Hydrogen selenide + L-Alanine + Acceptor (R03599, EC 4.4.1.16). Catalysed by cysteine desulfurase / selenocysteine lyase: ABZO29_33985.
* Aminoacetone <=> Methylglyoxal. Aminoacetone + H2O + Oxygen <=> Methylglyoxal + Ammonia + Hydrogen peroxide (R02529, EC 1.4.3.21). Catalysed by primary-amine oxidase: ABZO29_12020.
* Glutaminyl-tRNA <=> L-Glutamyl-tRNA(Gln). Glutaminyl-tRNA + L-Glutamate + Orthophosphate + ADP <=> L-Glutamyl-tRNA(Gln) + L-Glutamine + ATP + H2O (R03905, EC 6.3.5.7). Catalysed by aspartyl-tRNA(Asn)/glutamyl-tRNA(Gln) amidotransferase subunit B: gatB (ABZO29_14840); aspartyl-tRNA(Asn)/glutamyl-tRNA(Gln) amidotransferase subunit C: gatC (ABZO29_14855).
* alpha-D-Galactosyl-(1->4)-beta-D-galactosyl-(1->4)-beta-D-glucosyl-(1<->1)-ceramide <=> Lactosylceramide. alpha-D-Galactosyl-(1->4)-beta-D-galactosyl-(1->4)-beta-D-glucosyl-(1<->1)-ceramide + H2O <=> D-Galactose + Lactosylceramide (R03618, EC 3.2.1.22). Catalysed by alpha-galactosidase: ABZO29_08315.
* Phenylpropanoate <=> cis-3-(Carboxy-ethyl)-3,5-cyclo-hexadiene-1,2-diol. Phenylpropanoate + Oxygen + NADH + H+ <=> cis-3-(Carboxy-ethyl)-3,5-cyclo-hexadiene-1,2-diol + NAD+ (R06782, EC 1.14.12.19). Catalysed by 3-phenylpropionate/trans-cinnamate dioxygenase ferredoxin component: ABZO29_39910.
* cis-3-(Carboxy-ethyl)-3,5-cyclo-hexadiene-1,2-diol <=> 3-(2,3-Dihydroxyphenyl)propanoate. cis-3-(Carboxy-ethyl)-3,5-cyclo-hexadiene-1,2-diol + NAD+ <=> 3-(2,3-Dihydroxyphenyl)propanoate + NADH + H+ (R06784, EC 1.3.1.87). Catalysed by 2,3-dihydroxy-2,3-dihydrophenylpropionate dehydrogenase: hcaB.
* 5-Hydroxyindoleacetaldehyde <=> 5-Hydroxyindoleacetate. 5-Hydroxyindoleacetaldehyde + NAD+ + H2O <=> 5-Hydroxyindoleacetate + H+ + NADH (R04903, EC 1.2.1.3). Catalysed by aldehyde dehydrogenase (NAD+): ABZO29_20340, ABZO29_35415.
* Selenohomocysteine <=> L-Selenomethionine. Selenohomocysteine + 5-Methyltetrahydropteroyltri-L-glutamate <=> L-Selenomethionine + Tetrahydropteroyltri-L-glutamate (R09365, EC 2.1.1.13). Catalysed by 5-methyltetrahydrofolate--homocysteine methyltransferase: metH.
* trans-3-Chloroacrylic acid <=> trans-3-Chloroallyl aldehyde. trans-3-Chloroallyl aldehyde + H2O <=> trans-3-Chloroacrylic acid + 2 H+ (R05237, EC 1.2.1.3). Catalysed by aldehyde dehydrogenase (NAD+): ABZO29_20340, ABZO29_35415.
* trans-3-Chloroallyl aldehyde <=> trans-3-Chloro-2-propene-1-ol. trans-3-Chloro-2-propene-1-ol + NAD+ <=> trans-3-Chloroallyl aldehyde + NADH + H+ (R05233, EC 1.1.1.1). Catalysed by acetaldehyde dehydrogenase / alcohol dehydrogenase: adhE.
* cis-3-Chloroacrylic acid <=> cis-3-Chloroallyl aldehyde. cis-3-Chloroallyl aldehyde + H2O <=> cis-3-Chloroacrylic acid + 2 H+ (R05238, EC 1.2.1.3). Catalysed by aldehyde dehydrogenase (NAD+): ABZO29_20340, ABZO29_35415.
* cis-3-Chloroallyl aldehyde <=> cis-3-Chloro-2-propene-1-ol. cis-3-Chloro-2-propene-1-ol + NAD+ <=> cis-3-Chloroallyl aldehyde + NADH + H+ (R05234, EC 1.1.1.1). Catalysed by acetaldehyde dehydrogenase / alcohol dehydrogenase: adhE.
* Chloroacetic acid <=> Chloroacetaldehyde. Chloroacetaldehyde + NAD+ + H2O <=> Chloroacetic acid + NADH + H+ (R05286, EC 1.2.1.3). Catalysed by aldehyde dehydrogenase (NAD+): ABZO29_20340, ABZO29_35415.
* Chloroacetic acid <=> Glycolate. Chloroacetic acid + H2O <=> Glycolate + Hydrochloric acid (R05287, EC 3.8.1.2). Catalysed by 2-haloacid dehalogenase: ABZO29_03275.
* Cobalt-precorrin 3 <=> Cobalt-precorrin 4. Cobalt-precorrin 3 + S-Adenosyl-L-methionine <=> Cobalt-precorrin 4 + S-Adenosyl-L-homocysteine (R05809, EC 2.1.1.131). Catalysed by cobalt-precorrin 5A hydrolase / cobalt-factor III methyltransferase / precorrin-3B C17-methyltransferase: cobJ.
* 7,9,12-Decaketide intermediate 4 <=> 7,9,12-Decaketide intermediate 5. 7,9,12-Decaketide intermediate 4 + NADPH + H+ <=> 7,9,12-Decaketide intermediate 5 + NADP+ (R09264, EC 1.1.1.-). Catalysed by ketoreductase: fabG.
* 1D-chiro-Inositol <=> 1-Keto-D-chiro-inositol. 1D-chiro-Inositol + NAD+ <=> 1-Keto-D-chiro-inositol + NADH + H+ (R09951, EC 1.1.1.369). Catalysed by myo-inositol 2-dehydrogenase / D-chiro-inositol 1-dehydrogenase: ABZO29_07725.
* Linamarin <=> Acetone cyanohydrin. Linamarin + H2O <=> Acetone cyanohydrin + beta-D-Glucose (R10040, EC 3.2.1.21). Catalysed by beta-glucosidase: ABZO29_30885.
* (S)-2-Aminobutanoate <=> gamma-L-Glutamyl-L-2-aminobutyrate. ATP + L-Glutamate + (S)-2-Aminobutanoate <=> ADP + Orthophosphate + gamma-L-Glutamyl-L-2-aminobutyrate (R10993, EC 6.3.2.2). Catalysed by glutamate---cysteine ligase: egtA.
* Daidzin <=> Daidzein. Daidzin + H2O <=> Daidzein + beta-D-Glucose (R13051, EC 3.2.1.21). Catalysed by beta-glucosidase: ABZO29_30885.

Other genes on the map
* atpB (ABZO29_15505): F-type H+-transporting ATPase subunit a [K02108]
* atpA (ABZO29_15485): F-type H+/Na+-transporting ATPase subunit alpha [K02111; EC 7.1.2.2, 7.2.2.1]
* atpD (ABZO29_15475): F-type H+/Na+-transporting ATPase subunit beta [K02112; EC 7.1.2.2, 7.2.2.1]
* ABZO29_43610: V-type ATPase 116kDa subunit family protein [K02123]
* ABZO29_43605: ATP synthase subunit C [K02124]
* ctaD (ABZO29_06550): cytochrome c oxidase subunit I [K02274; EC 7.1.1.9]
* ctaD (ABZO29_11170): cytochrome c oxidase subunit I [K02274; EC 7.1.1.9]
* ctaD (ABZO29_13460): cytochrome c oxidase subunit I [K02274; EC 7.1.1.9]
* ctaD (ABZO29_32595): cytochrome c oxidase subunit I [K02274; EC 7.1.1.9]
* ctaD (ABZO29_35140): cytochrome c oxidase subunit I [K02274; EC 7.1.1.9]
* coxB (ABZO29_32590): cytochrome c oxidase subunit II [K02275; EC 7.1.1.9]
* mrdA (ABZO29_28760): penicillin-binding protein 2 [K05515; EC 3.4.16.4]
* ABZO29_17980: D-alanyl-D-alanine carboxypeptidase [K07258; EC 3.4.16.4]
* ABZO29_01180: acyl-CoA desaturase [K22769; EC 1.14.19.-]

Modules complete in this genome
* Valine/isoleucine biosynthesis, pyruvate => valine / 2-oxobutanoate => isoleucine (M00019)
* Serine biosynthesis, glycerate-3P => serine (M00020)
* C10-C20 isoprenoid biosynthesis, bacteria (M00364)
* C10-C20 isoprenoid biosynthesis, archaea (M00365)
* Histidine biosynthesis, PRPP => histidine (M00026)
* De novo purine biosynthesis, PRPP + glutamine => IMP (M00048)
* Adenine ribonucleotide biosynthesis, IMP => ADP,ATP (M00049)
* Ectoine biosynthesis, aspartate => ectoine (M00033)
* beta-Oxidation, acyl-CoA synthesis (M00086)
* NADH:quinone oxidoreductase, prokaryotes (M00144)
* Citrate cycle, second carbon oxidation, 2-oxoglutarate => oxaloacetate (M00011)
* Glycolysis, core module involving three-carbon compounds (M00002)
* Gluconeogenesis, oxaloacetate => fructose-6P (M00003)
* PRPP biosynthesis, ribose-5P => PRPP (M00005)
* Pentose phosphate pathway, oxidative phase, glucose-6P => ribulose-5P (M00006)
* Glycolysis (Embden-Meyerhof pathway), glucose => pyruvate (M00001)
* Pentose phosphate pathway, non-oxidative phase, fructose-6P => ribose-5P (M00007)
* Lysine biosynthesis, succinyl-DAP pathway, aspartate => lysine (M00016)
* Coenzyme A biosynthesis, pantothenate => CoA (M00120)
* Heme biosynthesis, plants and bacteria, glutamate => heme (M00121)
* Cobalamin biosynthesis, cobyrinate a,c-diamide => cobalamin (M00122)
* Biotin biosynthesis, pimeloyl-ACP/CoA => biotin (M00123)
* C5 isoprenoid biosynthesis, non-mevalonate pathway (M00096)
* Assimilatory sulfate reduction, sulfate => H2S (M00176)
* Purine degradation, xanthine => urea (M00546)
* Cytochrome c oxidase, prokaryotes (M00155)
* UDP-Glc biosynthesis, Glc => UDP-Glc (M00549)
* UDP-Gal biosynthesis, Gal => UDP-Gal (M00554)
* Dissimilatory nitrate reduction, nitrate => ammonia (M00530)
* Isoleucine biosynthesis, threonine => 2-oxobutanoate => isoleucine (M00570)
* F-type ATPase, prokaryotes and chloroplasts (M00157)
* Phosphate acetyltransferase-acetate kinase pathway, acetyl-CoA => acetate (M00579)
* Leucine biosynthesis, 2-oxoisovalerate => 2-oxoisocaproate (M00432)
* beta-Oxidation (M00087)
* 9-membered enediyne core biosynthesis, malonyl-CoA => 3-hydroxyhexadeca-4,6,8,10,12,14-hexaenoyl-ACP => 9-membered enediyne core (M00824)
* Arginine biosynthesis, ornithine => arginine (M00844)
* dTDP-L-Rha biosynthesis, Glc-1P => dTDP-L-Rha (M00793)
* Lipoic acid biosynthesis, plants and bacteria, octanoyl-ACP => dihydrolipoyl-E2/H (M00881)
* Pyrimidine deoxyribonucleotide biosynthesis, UDP => dTTP (M00938)
* UDP-GlcNAc biosynthesis, prokaryotes, Fru-6P => UDP-GlcNAc (M00909)
* Pyridoxal phosphate biosynthesis, R5P + glyceraldehyde-3P + glutamine => pyridoxal-P (M00916)
* UDP-MurNAc biosynthesis, Fru-6P => UDP-MurNAc (M00995)
* Ornithine-ammonia cycle (M00978)
* GDP-Man biosynthesis, Fru-6P => GDP-Man (M01000)
